Pyrimidine metabolism in Gardnerella vaginalis
Subsystem of 2702.333 (emmamglass/bacterialvaginosis_interactions), a genome-scale metabolic model of Gardnerella vaginalis. It holds 34 reactions and 36 genes.
The model file names no subsystems; reactions are grouped by the subsystem or pathway that their identifiers have in BiGG, VMH, KEGG or MetaCyc, so a group may be only a fragment of its pathway.
Gene identifiers with a prefix, such as gva:HMPREF0424_0918, appear to be sequence matches in KEGG and can belong to other species.

1. CARBPSYN-RXN, EC 6.3.5.5
   L-Glutamine + H2CO3 + H2O + 2 ATP → L-Glutamate + Carbamoylphosphate + 2 ADP + Phosphate + 2 H+  (cytosol)
   Genes: gva:HMPREF0424_0918 or gva:HMPREF0424_0917 or haxi:HAALTHF_04080n

2. ASPCARBTRANS-RXN, EC 2.1.3.2
   L-Aspartate + Carbamoylphosphate → Phosphate + H+ + N-Carbamoyl-L-aspartate  (cytosol)
   Genes: gva:HMPREF0424_0927

3. Dihydroorotase, EC 3.5.2.3
   N-Carbamoyl-L-aspartate + H+ ⇌ H2O + S-Dihydroorotate  (cytosol)
   Genes: gva:HMPREF0424_0926

4. (S)-Dihydroorotate:Nad+ Oxidoreductase, EC 1.3.1.14, 1.3.3.2
   NAD + S-Dihydroorotate ⇌ NADH + H+ + Orotate  (cytosol)
   Genes: gva:HMPREF0424_0923 or cpr:CPR_1197

5. (S)-dihydroorotate:quinone oxidoreductase, EC 1.3.5.2
   Chinone + S-Dihydroorotate ⇌ Quinol + Orotate  (cytosol)
   Genes: gva:HMPREF0424_0305

6. OPRT, EC 2.4.2.10
   PPi + H+ + Orotidylic acid ⇌ PRPP + Orotate  (cytosol)
   Genes: gva:HMPREF0424_0921 or bla:BLA_0674

7. UMP diphosphorylase, EC 2.4.2.9
   Uracil + PRPP → PPi + H+ + UMP  (cytosol)
   Genes: gva:HMPREF0424_0079

8. Ump Kinase, EC 2.7.4.14, 2.7.4.22, 2.7.4.4
   UMP + ATP + H+ ⇌ ADP + UDP  (cytosol)
   Genes: gva:HMPREF0424_0807 or ske:Sked_19860

9. Rxnqt-4150, EC 3.1.3.5
   H2O + UMP → Phosphate + Uridine  (cytosol)
   Genes: bana:BARAN1_0251

10. Uridine:Phosphate Alpha-D-Ribosyltransferase, EC 2.4.2.2, 2.4.2.3
   Uridine + Phosphate ⇌ Uracil + Ribose 1-phosphate  (cytosol)
   Genes: atm:ANT_25940

11. deoxyuridine:orthophosphate 2-deoxy-D-ribosyltransferase, EC 2.4.2.1, 2.4.2.23, 2.4.2.3
   Deoxyuridine + Phosphate ⇌ Uracil + deoxyribose-1-phosphate  (cytosol)
   Genes: atm:ANT_25940

12. dTTP:uridine 5'-phosphotransferase, EC 2.7.1.48
   TTP + Uridine ⇌ H+ + UMP + dTDP  (cytosol)

13. Thymidylate Kinase, EC 2.7.4.12, 2.7.4.13, 2.7.4.9
   ATP + H+ + dTMP ⇌ dTDP + ADP  (cytosol)
   Genes: gva:HMPREF0424_1272

14. Dctp Deaminase, EC 3.5.4.13
   dCTP + H2O + H+ ⇌ dUTP + NH3  (cytosol)
   Genes: gva:HMPREF0424_1348

15. Dutp Pyrophosphatase, EC 3.6.1.19, 3.6.1.23
   H2O + dUTP → PPi + 2 H+ + dUMP  (cytosol)
   Genes: gva:HMPREF0424_0340 or gva:HMPREF0424_0703 or cst:CLOST_0588

16. 5,10-Methylenetetrahydrofolate:dUMP C-methyltransferase, EC 2.1.1.45
   dUMP + 5-10-Methylenetetrahydrofolate → dTMP + Dihydrofolate  (cytosol)
   Genes: gva:HMPREF0424_0404

17. 5'-nucleotidase (dTMP), EC 3.1.3.35, 3.1.3.5
   H2O + dTMP → Thymidine + Phosphate  (cytosol)
   Genes: bana:BARAN1_0251

18. 5'-Nucleotidase (Dump), EC 3.1.3.5
   H2O + dUMP → Phosphate + Deoxyuridine  (cytosol)
   Genes: bana:BARAN1_0251

19. ATP:dUMP phosphotransferase, EC 2.7.4.4, 2.7.4.9
   ATP + H+ + dUMP ⇌ ADP + dUDP  (cytosol)
   Genes: gva:HMPREF0424_1272

20. 2'-Deoxyuridine 5'-diphosphate:oxidized-thioredoxin, EC 1.17.4.1
   UDP + trdrd ⇌ dUDP + trdox + H2O  (cytosol)
   Genes: gva:HMPREF0424_0177 or gva:HMPREF0424_0176 or jpo:G7058_09485 or kcr:Kcr_0134

21. Atp:Dudp Phosphotransferase, EC 2.7.4.6
   ATP + dUDP ⇌ ADP + dUTP  (cytosol)

22. 2'-Deoxycytidine diphosphate:oxidized-thioredoxin 2'-oxidoreductase, EC 1.17.4.1
   CDP + trdrd ⇌ dCDP + H2O + trdox  (cytosol)
   Genes: gva:HMPREF0424_0177 or gva:HMPREF0424_0176 or jpo:G7058_09485 or kcr:Kcr_0134

23. Cytidylate Kinase, EC 2.7.4.14, 2.7.4.25
   dCMP + ATP + H+ ⇌ ADP + dCDP  (cytosol)
   Genes: ske:Sked_19860

24. Thioredoxin Reductase (Nadph), EC 1.6.4.5, 1.8.1.9
   NADPH + H+ + trdox ⇌ NADP + trdrd  (cytosol)
   Genes: ffa:FFWV33_10370 or gva:HMPREF0424_0054 or sfu:Sfum_3874 or myv:G155_14230

25. ODCase, EC 4.1.1.23
   Orotidylic acid + H+ → CO2 + UMP  (cytosol)
   Genes: gva:HMPREF0424_0925 or gva:HMPREF0424_0916

26. Cytidylate Kinase, EC 2.7.4.14, 2.7.4.25
   CMP + ATP + H+ ⇌ ADP + CDP  (cytosol)
   Genes: ske:Sked_19860

27. P1,P4-Bis(5'-Uridyl)-Tetraphosphate Uridylohydrolase, EC 3.6.1.17
   UppppU + H2O → UTP + H+ + UMP  (cytosol)
   Genes: pas:Pars_2202 or tth:TT_C1859

28. CTP synthase, EC 6.3.4.2
   UTP + H2O + ATP + L-Glutamine → CTP + ADP + Phosphate + L-Glutamate + 2 H+  (cytosol)
   Genes: gva:HMPREF0424_0382

29. CTP aminohydrolase, EC 3.5.4.13
   H2O + CTP + H+ ⇌ NH3 + UTP  (cytosol)
   Genes: gva:HMPREF0424_1348

30. Utp:Ammonia Ligase (Adp-Forming), EC 6.3.4.2
   ATP + NH3 + UTP → ADP + Phosphate + CTP + 2 H+  (cytosol)
   Genes: gva:HMPREF0424_0382

31. 5'-Nucleotidase (Dcmp), EC 3.1.3.-, 3.1.3.5
   H2O + dCMP → Deoxycytidine + Phosphate  (cytosol)
   Genes: bana:BARAN1_0251

32. Cytidine-5'-Monophosphate Phosphohydrolase, EC 3.1.3.5, 3.1.3.91
   H2O + CMP → Cytidine + Phosphate  (cytosol)
   Genes: bana:BARAN1_0251

33. Cytidine-5'-Monophosphate Phosphoribohydrolase, EC 3.2.2.10
   H2O + CMP ⇌ Cytosine + alpha-D-Ribose 5-phosphate  (cytosol)
   Genes: xpo:XPG1_2741

34. ATP:pseudouridine 5'-phosphotransferase, EC 2.7.1.83
   Pseudouridine + ATP ⇌ Pseudouridine 5'-phosphate + ADP + H+  (cytosol)
   Genes: gva:HMPREF0424_0317